Pyruvate metabolism in Escherichia coli (genome 562.46728)
Subsystem of BiGGr 562_46728, a genome-scale metabolic model of Escherichia coli (genome 562.46728). It holds 9 reactions and 34 genes.
The model file names no subsystems; reactions are grouped by the subsystem or pathway that their identifiers have in BiGG, VMH, KEGG or MetaCyc, so a group may be only a fragment of its pathway.

reaction | equation | compartment | EC | gene rule | PMID
acetate kinase | acetate + ATP(4-) <-> acetyl phosphate(2-) + ADP(3-) | cytosol | 2.7.2.1, 2.7.2.15 | OHIPCCOO_01537 or OHIPCCOO_02229 or OHIPCCOO_00703 | -
phosphotransacetylase | acetyl-CoA(4-) + hydrogenphosphate <-> acetyl phosphate(2-) + coenzyme A(4-) | cytosol | 2.3.1.8 | OHIPCCOO_01536 or OHIPCCOO_01389 | -
acetaldehyde dehydrogenase (acetylating) | acetaldehyde + coenzyme A(4-) + NAD(1-) <-> acetyl-CoA(4-) + hydron + NADH(2-) | cytosol | 1.2.1.10 | OHIPCCOO_04190 or OHIPCCOO_02993 | -
alcohol dehydrogenase (ethanol) | ethanol + NAD(1-) <-> acetaldehyde + hydron + NADH(2-) | cytosol | 1.1.1.1, 1.1.1.71 | OHIPCCOO_02993 or OHIPCCOO_02717 | -
oxaloacetate decarboxylase | hydron + oxaloacetate(2-) -> carbon dioxide + pyruvate | cytosol | 1.1.1.38, 1.1.1.40, 4.1.1.3 | OHIPCCOO_02228 | -
pyruvate formate lyase | coenzyme A(4-) + pyruvate -> acetyl-CoA(4-) + formate | cytosol | 2.3.1.54 | (OHIPCCOO_03598 and OHIPCCOO_03597) or (OHIPCCOO_03598 and OHIPCCOO_00704) or (OHIPCCOO_05144 and OHIPCCOO_05143) or (OHIPCCOO_03598 and OHIPCCOO_03597 and OHIPCCOO_01258) | -
Formate-hydrogen lyase | formate + hydron -> carbon dioxide + dihydrogen | cytosol | - | (OHIPCCOO_04988 and OHIPCCOO_01356 and OHIPCCOO_01358 and OHIPCCOO_01360 and OHIPCCOO_01363 and OHIPCCOO_01362 and OHIPCCOO_01359 and OHIPCCOO_01355 and OHIPCCOO_01357 and OHIPCCOO_01361 and OHIPCCOO_01364) or (OHIPCCOO_04988 and OHIPCCOO_01116 and OHIPCCOO_01115 and OHIPCCOO_01114 and OHIPCCOO_01118 and OHIPCCOO_01117 and OHIPCCOO_01119) | - Closed in the default model.
D-lactate dehydrogenase | (R)-lactate + NAD(1-) <-> hydron + NADH(2-) + pyruvate | cytosol | 1.1.1.28 | OHIPCCOO_02806 | -
acetyl-CoA synthetase | acetate + ATP(4-) + coenzyme A(4-) -> acetyl-CoA(4-) + adenosine 5'-monophosphate(2-) + diphosphate(3-) | cytosol | 6.2.1.1 | OHIPCCOO_04999 | -

Genes: OHIPCCOO_04190, OHIPCCOO_02993, OHIPCCOO_04999, OHIPCCOO_03598, OHIPCCOO_03597, OHIPCCOO_00704, OHIPCCOO_05144, OHIPCCOO_05143, OHIPCCOO_01258, OHIPCCOO_01536, OHIPCCOO_01389, OHIPCCOO_01537, OHIPCCOO_02229, OHIPCCOO_00703, OHIPCCOO_02717, OHIPCCOO_02228, OHIPCCOO_04988, OHIPCCOO_01356, OHIPCCOO_01358, OHIPCCOO_01360, OHIPCCOO_01363, OHIPCCOO_01362, OHIPCCOO_01359, OHIPCCOO_01355, OHIPCCOO_01357, OHIPCCOO_01361, OHIPCCOO_01364, OHIPCCOO_01116, OHIPCCOO_01115, OHIPCCOO_01114, OHIPCCOO_01118, OHIPCCOO_01117, OHIPCCOO_01119, OHIPCCOO_02806